Skeletal Muscle ['T3(81360)'] (ACabbia/tissueModels-distance): Squalene and cholesterol synthesis
Organism: an organism or community that the file does not name
4 reactions and 4 genes.
The model file names no subsystems; reactions are grouped by the subsystem or pathway that their identifiers have in BiGG, VMH, KEGG or MetaCyc, so a group may be only a fragment of its pathway.

reaction | equation | compartment | EC | gene rule | PMID
Desmosterol reductase | desmosterol + H+ + NADPH(4-) → cholesterol + NADP(3-) | endoplasmic reticulum | - | HGNC:2859 | -
mevalonate kinase (atp) cytosol | ATP(4-) + (R)-mevalonate → (R)-5-phosphonatomevalonate(3-) + ADP(3-) + H+ | cytoplasm | - | HGNC:7530 | -
phosphomevalonate kinase, cytosol | (R)-5-phosphonatomevalonate(3-) + ATP(4-) → (R)-5-diphosphomevalonic acid + ADP(3-) | cytoplasm | - | HGNC:9141 | -
diphosphomevalonate decarboxylase, cytosol | (R)-5-diphosphomevalonic acid + ATP(4-) → ADP(3-) + CO2 + isopentenyl diphosphate(3-) + phosphate | cytoplasm | - | HGNC:7529 | -